Cysteine and methionine metabolism in Fusobacterium animalis
Subsystem of 76859.52 (emmamglass/PATHGENN), a genome-scale metabolic model of Fusobacterium animalis. It holds 24 reactions and 28 genes.
The model file names no subsystems; reactions are grouped by the subsystem or pathway that their identifiers have in BiGG, VMH, KEGG or MetaCyc, so a group may be only a fragment of its pathway.
Gene identifiers with a prefix, such as fus:HMPREF0409_00742, appear to be sequence matches in KEGG and can belong to other species.

reaction | equation | compartment | EC | gene rule | PMID
rxn30734_c: 5'-methylthioadenosine nucleosidase | 5-Methylthioadenosine + H2O ⇌ 5-Methylthio-D-ribose + Adenine | cytosol | 3.2.2.16, 3.2.2.9 | fus:HMPREF0409_00742 or fus:HMPREF0409_00604 | -
rxn00143_c: S-Adenosyl-L-homocysteine homocysteinylribohydrolase | H2O + S-Adenosyl-homocysteine ⇌ S-Ribosylhomocysteine + Adenine | cytosol | 3.2.2.9 | fus:HMPREF0409_00742 or fus:HMPREF0409_00604 | -
rxn14169_c: S-(5-deoxy-D-ribos-5-yl)-L-homocysteine homocysteine-lyase[(4S)-4,5-dihydroxypentan-2,3-dione-forming] | S-Ribosylhomocysteine → N-(3-Oxododecanoyl)homoserine lactone + Homocysteine | cytosol | 4.4.1.21 | fus:HMPREF0409_00543 | -
rxn35345_c: 5-Methyltetrahydrofolate:L-homocysteine S-methyltransferase | 5-Methyltetrahydrofolate + Homocysteine ⇌ L-Methionine + Tetrahydrofolate | cytosol | 2.1.1.13 | daa:AKL17_2636 or fus:HMPREF0409_01295 | -
rxn30731_c: L-Methionine methanethiol-lyase (deaminating) | H2O + L-Methionine → MTTL + NH3 + 2-Oxobutyrate | cytosol | 4.4.1.11 | fus:HMPREF0409_00089 or cbi:CLJ_B0032 | -
rxn28979_c: Methionine Adenosyltransferase | H2O + ATP + L-Methionine → Phosphate + PPi + S-Adenosyl-L-methionine + H+ | cytosol | 2.5.1.6 | fus:HMPREF0409_01141 | -
rxn35283_c: DNA (cytosine-5-)-methyltransferase | DNA cytosine + S-Adenosyl-L-methionine ⇌ DNA 5-methylcytosine + S-Adenosyl-homocysteine + H+ | cytosol | 2.1.1.37 | mbh:MMB_0688 or sgq:SGLAD_v1c04160 or bhy:BHWA1_00699 or mani:DP067_03585 | -
rxn32249_c: 2-keto-4-methylthiobutyrate transamination | 4-methylthio 2-oxobutyrate + L-Glutamate ⇌ 2-Oxoglutarate + L-Methionine | cytosol | 2.6.1.5, 2.6.1.57 | fus:HMPREF0409_02198 | -
rxn33740_c: L-Cysteate:2-oxoglutarate aminotransferase | L-Cysteate + 2-Oxoglutarate ⇌ 3-Sulfopyruvate + L-Glutamate | cytosol | 2.6.1.1 | fus:HMPREF0409_00575 | -
rxn33295_c: 3-Sulfino-L-Alanine:2-Oxoglutarate Aminotransferase | 3-Sulfinoalanine + 2-Oxoglutarate ⇌ 3-Sulfinopyruvate + L-Glutamate | cytosol | 2.6.1.1 | fus:HMPREF0409_00575 | -
rxn34671_c: CGT | L-Glutamate + Mercaptopyruvate ⇌ 2-Oxoglutarate + L-Cysteine | cytosol | 2.6.1.1, 2.6.1.3 | fus:HMPREF0409_00575 | -
rxn33352_c: L-Cysteine Hydrogen-Sulfide-Lyase (Deaminating; Pyruvate-Forming) | H2O + L-Cysteine → NH3 + Pyruvate + H+ + H2S | cytosol | 4.1.99.1, 4.4.1.1, 4.4.1.28 | fnu:FN1746 or fus:HMPREF0409_00507 or fhw:RN87_09085 or fnc:HMPREF0946_00231 or mfe:Mefer_1194 | -
rxn01735_c: L-Cystine L-Cysteine-Lyase (Deaminating) | L-Cystine + H2O ⇌ Thiocysteine + NH3 + Pyruvate | cytosol | 4.4.1.1, 4.4.1.8 | fnu:FN1746 or fus:HMPREF0409_00507 or fhw:RN87_09085 or fnc:HMPREF0946_00231 | -
rxn32343_c: Cysteine Synthase | H2S + O-Acetyl-L-serine → Acetate + L-Cysteine | cytosol | 2.5.1.47, 2.5.1.65 | fus:HMPREF0409_00920 or fnc:HMPREF0946_00515 or fus:HMPREF0409_02231 | -
rxn33298_c: O-Acetyl-L-Homoserine Succinate-Lyase (Adding Cysteine) | O-Acetyl-L-homoserine + L-Cysteine → Acetate + H+ + Cystathionine | cytosol | 2.5.1.48 | fnu:FN1745 | -
rxn28045_c: O-Succinylhomoserine (Thiol)-Lyase | L-Cysteine + O-Succinyl-L-homoserine → Succinate + H+ + (2R)-2-azaniumyl-4-{[(2R)-2-azaniumyl-2-carboxylatoethyl]sulfanyl}butanoate | cytosol | 2.5.1.48, 4.2.99.9 | fnu:FN1745 | -
rxn30634_c: Beta-cystathionase | (2R)-2-azaniumyl-4-{[(2R)-2-azaniumyl-2-carboxylatoethyl]sulfanyl}butanoate + H2O → Homocysteine + NH3 + Pyruvate | cytosol | 4.4.1.8 | fnu:FN1746 or fus:HMPREF0409_00507 or fhw:RN87_09085 or fnc:HMPREF0946_00231 | -
rxn02894_c: ATP:S5-methyl-5-thio-D-ribose 1-phosphotransferase | ATP + 5-Methylthio-D-ribose → ADP + H+ + methylthioribose-1-phosphate | cytosol | 2.7.1.100 | fnt:HMPREF0405_01942 | -
rxn03057_c: 5-Methylthio-5-deoxy-D-ribose-1-phosphate ketol-isomerase | methylthioribose-1-phosphate ⇌ methylthioribulose-1-phosphate | cytosol | 5.3.1.23 | fnu:FN1413 | -
rxn00426_c: L-Serine hydro-lyase (deaminating) | L-Serine ⇌ Dehydroalanine + H2O | cytosol | 4.3.1.17 | fus:HMPREF0409_00409 | -
rxn33981_c: Homoserine O-Succinyltransferase | Succinyl-CoA + L-Homoserine → CoA + O-Succinyl-L-homoserine | cytosol | 2.3.1.46 | meye:TL18_05865 | -
rxn27994_c: METBALT-RXN | O-Succinyl-L-homoserine + H2O → Succinate + NH3 + H+ + 2-Oxobutyrate | cytosol | 2.5.1.48, 4.3.1.- | fnu:FN1745 | -
rxn01303_c: Acetyl-CoA:L-homoserine O-acetyltransferase | Acetyl-CoA + L-Homoserine → CoA + O-Acetyl-L-homoserine | cytosol | 2.3.1.31 | meye:TL18_05865 | -
rxn02228_c: 3-Mercaptolactate:NAD+ oxidoreductase | 3-Mercaptolactate + NAD ⇌ Mercaptopyruvate + NADH + H+ | cytosol | 1.1.1.27 | fus:HMPREF0409_00421 | -

Genes: fus:HMPREF0409_00920, fnc:HMPREF0946_00515, fus:HMPREF0409_02231, fus:HMPREF0409_00742, fus:HMPREF0409_00604, fnu:FN1746, fus:HMPREF0409_00507, fhw:RN87_09085, fnc:HMPREF0946_00231, mfe:Mefer_1194, fnu:FN1413, mbh:MMB_0688, sgq:SGLAD_v1c04160, bhy:BHWA1_00699, mani:DP067_03585, fnu:FN1745, fus:HMPREF0409_00409, meye:TL18_05865, daa:AKL17_2636, fus:HMPREF0409_01295, fus:HMPREF0409_00089, cbi:CLJ_B0032, fus:HMPREF0409_01141, fus:HMPREF0409_00543, fus:HMPREF0409_00421, fus:HMPREF0409_00575, fnt:HMPREF0405_01942, fus:HMPREF0409_02198